One subsystem of BC01_49 (blhansen/GEM_method_review), a genome-scale metabolic model of an organism or community that the file does not name: 12 reactions and 5 genes.
The model file names no subsystems; reactions are grouped by the subsystem or pathway that their identifiers have in BiGG, VMH, KEGG or MetaCyc, so a group may be only a fragment of its pathway.

1. RE1818
   12-dehydro-leukotriene B4 + glutathionate(1-) ⇌ 12-oxo-c-LTB3  (mitochondrion)
   Genes: HGNC:16906 or HGNC:4643 or HGNC:7061

2. RE1818
   12-dehydro-leukotriene B4 + glutathionate(1-) ⇌ 12-oxo-c-LTB3  (endoplasmic reticulum)
   Genes: HGNC:7061 or HGNC:7063 or HGNC:7064

3. RE3532
   9-deoxy-delta12-PGD2 + glutathionate(1-) ⇌ S-(9-deoxy-delta12-PGD2)-glutathione  (mitochondrion)
   Genes: HGNC:16906 or HGNC:4643 or HGNC:7061

4. RE3532
   9-deoxy-delta12-PGD2 + glutathionate(1-) ⇌ S-(9-deoxy-delta12-PGD2)-glutathione  (endoplasmic reticulum)
   Genes: HGNC:7061 or HGNC:7063 or HGNC:7064

5. RE3533
   prostaglandin J2 + glutathionate(1-) ⇌ S-(PGJ2)-glutathione  (mitochondrion)
   Genes: HGNC:16906 or HGNC:4643 or HGNC:7061

6. RE3533
   prostaglandin J2 + glutathionate(1-) ⇌ S-(PGJ2)-glutathione  (endoplasmic reticulum)
   Genes: HGNC:7061 or HGNC:7063 or HGNC:7064

7. RE3534
   delta12-Prostaglandin J2 + glutathionate(1-) ⇌ S-(9-deoxy-delta9,12-PGD2)-glutathione  (mitochondrion)
   Genes: HGNC:16906 or HGNC:4643 or HGNC:7061

8. RE3534
   delta12-Prostaglandin J2 + glutathionate(1-) ⇌ S-(9-deoxy-delta9,12-PGD2)-glutathione  (endoplasmic reticulum)
   Genes: HGNC:7061 or HGNC:7063 or HGNC:7064

9. RE3554
   prostaglandin A2 + glutathionate(1-) ⇌ S-(PGA2)-glutathione + H+  (mitochondrion)
   Genes: HGNC:16906 or HGNC:4643 or HGNC:7061

10. RE3554
   prostaglandin A2 + glutathionate(1-) ⇌ S-(PGA2)-glutathione + H+  (endoplasmic reticulum)
   Genes: HGNC:7061 or HGNC:7063 or HGNC:7064

11. RE3557
   prostaglandin A1(1-) + glutathionate(1-) ⇌ S-(PGA1)-glutathione  (mitochondrion)
   Genes: HGNC:16906 or HGNC:4643 or HGNC:7061

12. RE3557
   prostaglandin A1(1-) + glutathionate(1-) ⇌ S-(PGA1)-glutathione  (endoplasmic reticulum)
   Genes: HGNC:7061 or HGNC:7063 or HGNC:7064

Subsystem: EICOSANOID METABOLISM